AGORA2 Acinetobacter baumannii Ab33333: genome-scale metabolic model of Acinetobacter baumannii Ab33333 (version 2.01)
AGORA2 reconstructs the metabolism of human-associated microbes: drafts from KBase/ModelSEED refined with the DEMETER pipeline (Heinken et al. 2023, PMID 36658342).

The model has 1566 reactions, 1365 metabolites and 804 genes. Metabolites by compartment: cytosol 1077, extracellular space 144, periplasm 144.

Subsystems (reactions, genes):
- Transport, periplasmatic: 309, 0
- Glycerophospholipid metabolism: 182, 25
- Exchange/demand reaction: 158, 107
- Fatty acid synthesis: 131, 29
- Nucleotide interconversion: 56, 30
- Valine, leucine, and isoleucine metabolism: 36, 45
- Cell wall biosynthesis: 35, 21
- Lipopolysaccharide biosynthesis: 30, 11
- Arginine and proline metabolism: 26, 33
- Glycolysis/gluconeogenesis: 25, 33
- Folate metabolism: 24, 21
- Methionine and cysteine metabolism: 22, 25
- Glycine, serine, alanine, and threonine metabolism: 22, 27
- Ubiquinone and other terpenoid-quinone biosynthesis: 20, 8
- Citric acid cycle: 19, 22
- NAD metabolism: 19, 19
- Reactions with no subsystem: 19, 7
- Pyruvate metabolism: 18, 24
- Peptide metabolism: 18, 6
- Phenylalanine metabolism: 18, 24
- Histidine metabolism: 17, 18
- Pentose phosphate pathway: 16, 12
- Biotin metabolism: 15, 7
- Terpenoid backbone biosynthesis: 14, 8
- Glyoxylate and dicarboxylate metabolism: 14, 15
- Purine catabolism: 13, 13
- Vitamin B12 metabolism: 13, 8
- Thiamine metabolism: 13, 15
- Vitamin B2 metabolism: 13, 15
- Butanoate metabolism: 12, 25
- Purine synthesis: 12, 10
- Benzoate degradation: 11, 16
- Tryptophan metabolism: 11, 21
- CoA synthesis: 11, 8
- Lysine metabolism: 10, 15
- Vitamin B6 metabolism: 10, 9
- Glutamate metabolism: 10, 13
- Alanine and aspartate metabolism: 10, 18
- Tyrosine metabolism: 9, 14
- Pyrimidine synthesis: 9, 17
- Heme synthesis: 9, 8
- Propanoate metabolism: 8, 11
- Fatty acid oxidation: 8, 11
- Sulfur metabolism: 8, 10
- Pyrimidine catabolism: 8, 5
- Glutathione metabolism: 7, 11
- Urea cycle: 7, 9
- Aminosugar metabolism: 7, 8
- Drug metabolism: 6, 2
- Beta-alanine metabolism: 5, 8
- Ascorbate and aldarate metabolism: 5, 4
- Nitrogen metabolism: 5, 3
- Unassigned: 5, 4
- Pentose and glucuronate interconversions: 4, 8
- Naphthalene degradation: 4, 2
- Others: 4, 8
- Tetrahydrobiopterin metabolism: 3, 3
- Cholesterol metabolism: 3, 2
- Fructose and mannose metabolism: 3, 4
- Nucleotide salvage pathway: 3, 2
- Inositol phosphate metabolism: 3, 1
- ROS detoxification: 3, 8
- Polycyclic aromatic hydrocarbon degradation: 2, 1
- Nucleotide sugar metabolism: 2, 0
- Galactose metabolism: 2, 3
- tRNA Charging: 2, 2
- Starch and sucrose metabolism: 2, 2
- Carbon fixation pathways in prokaryotes: 1, 6
- Aminobenzoate degradation: 1, 1
- Phosphonate and phosphinate metabolism: 1, 1
- Miscellaneous: 1, 2
- Biosynthesis of siderophore group nonribosomal peptides: 1, 1
- Transport, extracellular: 1, 1
- Aminophosphonate metabolism: 1, 1
- Oxidative phosphorylation: 1, 1